Phosphotransferase system (PTS) - Pseudomonas fluorescens A506
KEGG pathway pfc02060
Organism: Pseudomonas fluorescens A506 (Prokaryotes > Bacteria > other Gammaproteobacteria > Pseudomonas)
Projected from a reference pathway through KEGG orthologs, so not all of it need apply to this organism.
Class: Environmental Information Processing > Membrane transport

The phosphoenolpyruvate (PEP)-dependent phosphotransferase system (PTS) is a major mechanism used by bacteria for uptake of carbohydrates, particularly hexoses, hexitols, and disaccharides, where the source of energy is from PEP. The PTS consists of two general components, enzyme I (EI) and histidine phosphocarrier protein (HPr), and of membrane-bound sugar specific permeases (enzymes II). Each enzyme II (EII) complex consists of one or two hydrophobic integral membrane domains (domains C and D) and two hydrophilic domains (domains A and B). EII complexes may exist as distinct proteins or as a single multidomain protein. The PTS catalyzes the uptake of carbohydrates and their conversion into their respective phosphoesters during transport. There are four successive phosphoryl transfers in the PTS. Initial autophosphorylation of EI, using PEP as a substrate, is followed by transfer of the phosphoryl group from EI to HPr. EIIA catalyzes the self-phosphoryl transfer from HPr after which the phosphoryl group is transferred to histidine or cysteine residues of EIIB. The sugar is transported through the membrane-bound EIIC and is phosphorylated by the appropriate sugar-specific EIIB.

## Interactions and regulation (reference wiring, genes placed by orthology)
  fruB/nagF/ptsP activates fruA by phosphorylation.
  fruK is linked to beta-D-Fructose 1,6-bisphosphate (relation type not given).
  N-Acetyl-D-glucosamine is linked to nagE (relation type not given).
  nagE is linked to N-Acetyl-D-glucosamine 6-phosphate (relation type not given).
  ptsP activates ptsH by phosphorylation.
  ptsH activates ptsN by phosphorylation.
  Nitrogen is linked to ptsN (relation type not given).
  alpha,alpha-Trehalose is linked to treP (relation type not given).
  treP is linked to alpha,alpha'-Trehalose 6-phosphate (relation type not given).

## Genes
  nagE (PflA506_4338): PTS system, N-acetylglucosamine-specific IIBC component [K02804; EC 2.7.1.193]
  treP (PflA506_4347): PTS system, trehalose-specific IIBC component [K02819; EC 2.7.1.201]
  fruB (PflA506_0793): multiphosphoryl transfer protein FruB, putative [K23993; EC 2.7.3.9, 2.7.1.202]
  nagF (PflA506_4337): PTS system, N-acetylglucosamine-specific IIA component [K23993; EC 2.7.3.9, 2.7.1.202]
  ptsP (PflA506_4344): phosphotransferase system, glucose-specific EI/HPr/EIIA component [K23993; EC 2.7.3.9, 2.7.1.202]
  fruA (PflA506_0795): PTS system, fructose-specific IIBC component [K02770; EC 2.7.1.202]
  fruK (PflA506_0794): 1-phosphofructokinase [K00882; EC 2.7.1.56]
  ptsP (PflA506_5111): phosphoenolpyruvate-protein phosphotransferase [K08484; EC 2.7.3.9]
  ptsH (PflA506_0865): phosphocarrier protein HPr [K08485]
  ptsN (PflA506_0867): PTS IIA-like nitrogen-regulatory protein PtsN [K02806; EC 2.7.1.-]
